BiGGr 1134782_3: Metabolite Repair
Organism: Escherichia coli O104:H4 str. 2009EL-2050 (genome 1134782.3)
8 reactions and 2 genes.
The model file names no subsystems; reactions are grouped by the subsystem or pathway that their identifiers have in BiGG, VMH, KEGG or MetaCyc, so a group may be only a fragment of its pathway.

- ADP(3-) + (S)-NADPHX(4-) => adenosine 5'-monophosphate(2-) + hydron + NADPH(4-) + phosphate in the cytosol. NADPHX dehydratase, encoded by DHOJBIPI_04541. Rhea 32235.
- H2O + NADPH(4-) => (R)-NADPHX(4-) in the cytosol. NADPH hydratase, encoded by DHOJBIPI_02205. Rhea 57368.
- (R)-NADPHX(4-) <=> (S)-NADPHX(4-) in the cytosol. NADPHX epimerase, encoded by DHOJBIPI_04541. Rhea 32227.
- H2O + NADPH(4-) => (S)-NADPHX(4-) in the cytosol. NADPH hydratase, encoded by DHOJBIPI_02205. Rhea 57372.
- H2O + NADH(2-) => (R)-NADHX(2-) in the cytosol. NADH hydratase, encoded by DHOJBIPI_02205. Rhea 57360.
- (S)-NADHX(2-) <=> (R)-NADHX(2-) in the cytosol. NADHX epimerase, encoded by DHOJBIPI_04541. Rhea 32215.
- ADP(3-) + (S)-NADHX(2-) => adenosine 5'-monophosphate(2-) + hydron + NADH(2-) + phosphate in the cytosol. NADHX dehydratase, encoded by DHOJBIPI_04541. Rhea 32223.
- H2O + NADH(2-) => (S)-NADHX(2-) in the cytosol. NADH hydratase, encoded by DHOJBIPI_02205. Rhea 57364.